Arginine and proline metabolism in Frateuria aurantia (strain ATCC 33424 / DSM 6220 / NBRC 3245 / NCIMB 13370)
Subsystem of Path2Models BMID000000140422, a genome-scale metabolic model of Frateuria aurantia (strain ATCC 33424 / DSM 6220 / NBRC 3245 / NCIMB 13370). It holds 43 reactions and 31 genes.
The model assigns no subsystems; reactions are grouped by the KEGG pathway of their KEGG reaction, so a group may be only a fragment of its pathway. Arrows are two-way because the pipeline did not curate directions.

reaction | equation | compartment | EC | gene rule | PMID
2-(Nomega-L-arginino)succinate arginine-lyase (fumarate-forming) | L-argininium(1+) + fumarate(2-) ⇌ (N(omega)-L-arginino)succinate(1-) | intracellular | 4.3.2.1 | Fraau_2105 | -
L-Citrulline:L-aspartate ligase (AMP-forming) | H(+) + diphosphate(3-) + AMP + (N(omega)-L-arginino)succinate(1-) ⇌ L-citrulline zwitterion + ATP + L-aspartate(1-) | intracellular | 6.3.4.5 | Fraau_2112 | -
N-acetyl-L-citrulline amidohydrolase | H2O + N-acetyl-L-citrullinate ⇌ L-citrulline zwitterion + acetate | intracellular | 3.5.1.16, 3.5.1.- | Fraau_2110 | -
N2-Acetyl-L-ornithine amidohydrolase | H2O + N(2)-acetyl-L-ornithine zwitterion ⇌ L-ornithinium(1+) + acetate | intracellular | 3.5.1.14, 3.5.1.16 | Fraau_2110 | -
L-Arginine amidinohydrolase | H2O + L-argininium(1+) ⇌ L-ornithinium(1+) + urea | intracellular | 3.5.3.1 | Fraau_2394 | -
N2-Acetyl-L-ornithine:L-glutamate N-acetyltransferase | L-ornithinium(1+) + N-acetyl-L-glutamate(2-) ⇌ N(2)-acetyl-L-ornithine zwitterion + L-glutamate | intracellular | 2.3.1.35 | Fraau_2110 | -
N2-Acetyl-L-ornithine:2-oxoglutarate aminotransferase | 2-oxoglutarate + N(2)-acetyl-L-ornithine zwitterion ⇌ 2-acetamido-5-oxopentanoate + L-glutamate | intracellular | 2.6.1.11 | Fraau_0510 | -
N-acetyl-L-glutamate-5-semialdehyde:NADP+ 5-oxidoreductase (phosphrylating) | H(+) + N-acetyl-L-gamma-glutamyl phosphate(3-) + NADPH ⇌ 2-acetamido-5-oxopentanoate + NADP(+) + phosphate | intracellular | 1.2.1.38 | Fraau_2107 | -
(S)-1-pyrroline-5-carboxylate:NADP+ oxidoreductase | 2 H2O + (S)-1-pyrroline-5-carboxylate + NADP(+) ⇌ H(+) + NADPH + L-glutamate | intracellular | 1.5.1.12 | Fraau_2746 | -
L-glutamate:NAD+ oxidoreductase (deaminating) | H2O + NAD(+) + L-glutamate ⇌ H(+) + NADH(2-) + NH4(+) + 2-oxoglutarate | intracellular | 1.4.1.2, 1.4.1.3, 1.4.1.4 | Fraau_1886 or Fraau_2636 or Fraau_2999 or Fraau_3000 | -
L-erythro-4-hydroxyglutamate:2-oxoglutarate aminotransferase | 2-oxoglutarate + 4-hydroxy-L-glutamate(1-) ⇌ L-glutamate + D-4-hydroxy-2-oxoglutarate | intracellular | 2.6.1.1, 2.6.1.23 | Fraau_2636 | -
D-4-Hydroxy-2-oxoglutarate glyoxylate-lyase | pyruvate + glyoxylate ⇌ D-4-hydroxy-2-oxoglutarate | intracellular | 4.1.1.3, 4.1.2.14, 4.1.3.16 | Fraau_0063 | -
D-Aspartate:2-oxoglutarate aminotransferase | 4-hydroxy-L-glutamate(1-) + oxaloacetate ⇌ D-4-hydroxy-2-oxoglutarate + D-aspartate(1-) | intracellular | 2.6.1.21 | Fraau_2636 | -
L-Glutamate:ammonia ligase (ADP-forming) | H(+) + L-glutamine zwitterion + ADP + phosphate ⇌ NH4(+) + ATP + L-glutamate | intracellular | 6.3.1.2 | Fraau_3258 | -
(S)-1-pyrroline-5-carboxylate:NAD+ oxidoreductase | 2 H2O + (S)-1-pyrroline-5-carboxylate + NAD(+) ⇌ H(+) + NADH(2-) + L-glutamate | intracellular | 1.5.1.-, 1.5.1.12 | Fraau_2746 | -
L-Glutamate 5-semialdehyde:NAD+ oxidoreductase | H2O + L-glutamic 5-semialdehyde zwitterion + NAD(+) ⇌ 2 H(+) + NADH(2-) + L-glutamate | intracellular | 1.5.1.12 | Fraau_2746 | -
ATP:L-glutamate 5-phosphotransferase | ATP + L-glutamate ⇌ L-gamma-glutamyl phosphate(2-) + ADP | intracellular | 2.7.2.11 | Fraau_2104 | -
L-glutamate-5-semialdehyde:NADP+ 5-oxidoreductase (phosphorylating) | H(+) + L-gamma-glutamyl phosphate(2-) + NADPH ⇌ L-glutamic 5-semialdehyde zwitterion + NADP(+) + phosphate | intracellular | 1.2.1.41 | Fraau_2103 | -
L-Proline:NADP+ 5-oxidoreductase | 2 H(+) + (S)-1-pyrroline-5-carboxylate + NADPH ⇌ L-proline + NADP(+) | intracellular | 1.5.1.2 | Fraau_2518 or Fraau_2746 | -
trans-4-Hydroxy-L-proline:NADP+ 5-oxidoreductase | H(+) + H(+) + NADPH + 1-pyrroline-3-hydroxy-5-carboxylate ⇌ NADP(+) + trans-4-hydroxy-L-proline zwitterion | intracellular | 1.5.1.12, 1.5.1.2 | Fraau_2518 | -
trans-4-Hydroxy-L-proline:NAD+ 5-oxidoreductase | H(+) + H(+) + NADH(2-) + 1-pyrroline-3-hydroxy-5-carboxylate ⇌ NAD(+) + trans-4-hydroxy-L-proline zwitterion | intracellular | 1.5.1.12, 1.5.1.2 | Fraau_2518 | -
trans-4-Hydroxy-L-proline:(acceptor) oxidoreductase | H(+) + FADH2 + 1-pyrroline-3-hydroxy-5-carboxylate ⇌ trans-4-hydroxy-L-proline zwitterion + FAD | intracellular | 1.5.-.-, 1.5.1.12, 1.5.99.8 | Fraau_2518 | -
L-Proline:NAD+ 5-oxidoreductase | H(+) + H(+) + NADH(2-) + (S)-1-pyrroline-5-carboxylate ⇌ L-proline + NAD(+) | intracellular | 1.5.1.2, 1.5.99.8 | Fraau_2518 or Fraau_2746 | -
L-1-Pyrroline-3-hydroxy-5-carboxylate:NAD+ oxidoreductase | 2 H2O + NAD(+) + 1-pyrroline-3-hydroxy-5-carboxylate ⇌ H(+) + NADH(2-) + 4-hydroxy-L-glutamate(1-) | intracellular | 1.5.1.-, 1.5.1.12 | Fraau_2746 | -
L-1-Pyrroline-3-hydroxy-5-carboxylate:NADP+ oxidoreductase | 2 H2O + NADP(+) + 1-pyrroline-3-hydroxy-5-carboxylate ⇌ H(+) + 4-hydroxy-L-glutamate(1-) + NADPH | intracellular | 1.5.1.12 | Fraau_2746 | -
L-erythro-4-Hydroxyglutamate:NAD+ oxidoreductase | H2O + L-4-hydroxyglutamate semialdehyde + NAD(+) ⇌ 2 H(+) + NADH(2-) + 4-hydroxy-L-glutamate(1-) | intracellular | 1.5.1.12, 1.5.99.8 | Fraau_2746 | -
4-aminobutanal:NAD+ 1-oxidoreductase | H2O + 4-ammoniobutanal + NAD(+) ⇌ 2 H(+) + NADH(2-) + 4-aminobutanoate | intracellular | 1.2.1.-, 1.2.1.19, 1.2.1.3 | Fraau_1089 or Fraau_1946 | -
4-Aminobutyraldehyde:NAD+ oxidoreductase | H2O + 4-ammoniobutanal + NADP(+) ⇌ 2 H(+) + 4-aminobutanoate + NADPH | intracellular | 1.2.1.3 | Fraau_1089 or Fraau_1946 | -
N4-Acetylaminobutanal:NAD+ oxidoreductase | 2 H(+) + NADH(2-) + 4-acetamidobutanoate ⇌ 4-acetamidobutanal + H2O + NAD(+) | intracellular | 1.2.1.3 | Fraau_1089 or Fraau_1946 | -
L-proline:(acceptor) oxidoreductase | H(+) + AH2 + (S)-1-pyrroline-5-carboxylate ⇌ L-proline + an oxidized electron acceptor | intracellular | 1.5.99.8 | Fraau_2746 or Fraau_2518 | -
R00135 | H2O + a peptide ⇌ L-proline + a peptide | intracellular | 3.4.11.5 | Fraau_1377 or Fraau_2373 | -
proline racemase | D-proline zwitterion ⇌ L-proline | intracellular | 5.1.1.4 | Fraau_1365 | -
L-Glutamate:NADP+ oxidoreductase (deaminating) | H2O + NADP(+) + L-glutamate ⇌ H(+) + NH4(+) + 2-oxoglutarate + NADPH | intracellular | 1.4.1.13, 1.4.1.2, 1.4.1.3, 1.4.1.4 | Fraau_1886 or Fraau_2636 or Fraau_2999 or Fraau_3000 | -
Urea amidohydrolase | 2 H(+) + urea + H2O ⇌ CO(2) + 2 NH4(+) | intracellular | 3.5.1.5 | Fraau_0537 or Fraau_0538 or Fraau_0539 | -
S-adenosyl-L-methionine carboxy-lyase [(5-deoxy-5-adenosyl)(3-aminopropyl)methylsulfonium-forming] | H(+) + S-adenosyl-L-methionine ⇌ CO(2) + S-adenosylmethioninaminium | intracellular | 4.1.1.50 | Fraau_0283 | -
S-adenosylmethioninamine:putrescine 3-aminopropyltransferase | H(+) + spermidine(3+) + 5'-S-methyl-5'-thioadenosine ⇌ putrescine + S-adenosylmethioninaminium | intracellular | 2.5.1.16 | Fraau_3240 | -
S-adenosylmethioninamine:spermidine 3-aminopropyltransferase | H(+) + 5'-S-methyl-5'-thioadenosine + spermine(4+) ⇌ spermidine(3+) + S-adenosylmethioninaminium | intracellular | 2.5.1.16, 2.5.1.22 | Fraau_3240 | -
N-Carbamoylputrescine amidohydrolase | 2 H(+) + N-carbamoylputrescinium(1+) + H2O ⇌ putrescine + CO(2) + NH4(+) | intracellular | 3.5.1.53 | Fraau_0889 | -
L-arginine carboxy-lyase (agmatine-forming) | H(+) + L-argininium(1+) ⇌ CO(2) + agmatinium(2+) | intracellular | 4.1.1.19 | Fraau_3241 | -
Creatinine iminohydrolase | H(+) + creatinine + H2O ⇌ NH4(+) + N-methylhydantoin | intracellular | 3.5.4.1, 3.5.4.21 | Fraau_1682 | -
L-Glutamine amidohydrolase | H2O + L-glutamine zwitterion ⇌ NH4(+) + L-glutamate | intracellular | 1.4.1.13, 1.4.7.1, 3.5.1.2, 3.5.1.38, 4.3.3.6, 6.3.5.4, 6.3.5.5 | Fraau_3258 | -
carbamoyl-phosphate:N2-acetyl-L-ornithine carbamoyltransferase | H(+) + N-acetyl-L-citrullinate + phosphate ⇌ carbamoyl phosphate(2-) + N(2)-acetyl-L-ornithine zwitterion | intracellular | 2.1.3.9 | Fraau_2115 | -
ATP:N-acetyl-L-glutamate 5-phosphotransferase | ATP + N-acetyl-L-glutamate(2-) ⇌ N-acetyl-L-gamma-glutamyl phosphate(3-) + ADP | intracellular | 2.7.2.8 | Fraau_2109 | -

Genes: Fraau_0537, Fraau_0538, Fraau_0539, Fraau_2112, Fraau_2105, Fraau_1886, Fraau_2636, Fraau_2999, Fraau_3000, Fraau_3258, Fraau_2746, Fraau_3240, Fraau_0283, Fraau_2394, Fraau_2109, Fraau_2107, Fraau_0510, Fraau_2110, Fraau_2518, Fraau_1377, Fraau_2373, Fraau_1365, Fraau_0063, Fraau_3241, Fraau_0889, Fraau_2104, Fraau_2103, Fraau_1089, Fraau_1946, Fraau_1682, Fraau_2115